AGORA2 Streptococcus agalactiae CCUG 25532: Sulfur metabolism
Organism: Streptococcus agalactiae CCUG 25532
5 reactions and 10 genes.

1. S-Alkyl-L-cysteine S-oxide alkyl-sulfenate-lyase
   S-Alkyl-L-cysteine S-oxide <-> 2-aminoacrylic acid + Alkyl sulfenate  (cytosol)
   Genes: WP_000568323.1 or SAG0053_RS120975

2. thiol-containing-reductant:hydroperoxide oxidoreductase
   2 Aryl thiol + Hydroperoxide <-> Water + alcohol + Oxidized thiol-containing reductant (R-S-S-R)  (cytosol)
   Genes: ahpC

3. 2-mercaptoethanesulfonate,acetoacetate:NADP+ oxidoreductase
   Acetoacetate + Coenzyme M + Nicotinamide adenine dinucleotide phosphate <-> Carbon dioxide + Nicotinamide adenine dinucleotide phosphate - reduced + 2-(2-Oxopropylthio)ethanesulfonate  (cytosol)
   Genes: WP_000272353.1

4. Thioredoxin reductase (EC 1.8.1.9)
   proton + Nicotinamide adenine dinucleotide phosphate - reduced + Oxidized thioredoxin <-> Nicotinamide adenine dinucleotide phosphate + Reduced thioredoxin  (cytosol)
   Genes: SAG0053_RS119805 or SAG0053_RS115010

5. Thiosulfate thiol sulfurtransferase
   2 Reduced glutathione + thiosulfate(2-) <-> Oxidized glutathione + Hydrogen sulfide + Sulfite  (cytosol)
   Genes: WP_000863500.1 or WP_000639605.1 or WP_000173348.1 or SAG0053_RS113220